One subsystem of AGORA2 Streptococcus agalactiae FSL S3 586, a genome-scale metabolic model of Streptococcus agalactiae FSL S3 586, version 2.01: 4 reactions and 9 genes.

reaction | equation | compartment | EC | gene rule | PMID
CDP-3,6-dideoxy-D-glucose 2-epimerase | CDP-3,6-dideoxy-D-glucose <-> CDP-3,6-dideoxy-D-mannose | cytosol | - | SAG0014_RS23205 or WP_000717641.1 | -
Glucose-1-Phosphate Thymidylyltransferase | dTTP + D-Glucose 1-phosphate + H+ -> dTDP-glucose(2-) + Diphosphate | cytosol | 2.7.7.24 | SAG0014_RS0112820 or WP_000676116.1 | -
DTDPglucose 4, 6-Dehydratase | dTDP-glucose(2-) -> dTDP-4-dehydro-6-deoxy-alpha-D-glucose(2-) + H2O | cytosol | 4.2.1.46 | WP_000277597.1 or SAG0014_RS19000 or SAG0014_RS15480 | -
ATP:D-ribose-5-phosphate 1-phosphotransferase | ATP + alpha-D-Ribose 5-phosphate <-> ADP + H+ + D-Ribose 1,5-bisphosphate | cytosol | - | SAG0014_RS14030 or QOR44_RS05390 | -

Subsystem: Nucleotide sugar metabolism